D-Glutamine and D-glutamate metabolism in Prevotella amnii DSM 23384 = JCM 14753
Subsystem of 1122979.3 (emmamglass/bacterialvaginosis_interactions), a genome-scale metabolic model of Prevotella amnii DSM 23384 = JCM 14753. It holds 3 reactions and 3 genes.
The model file names no subsystems; reactions are grouped by the subsystem or pathway that their identifiers have in BiGG, VMH, KEGG or MetaCyc, so a group may be only a fragment of its pathway.
Gene identifiers with a prefix, such as pfus:ADJ77_06600, appear to be sequence matches in KEGG and can belong to other species.

reaction | equation | compartment | EC | gene rule | PMID
rxn00193_c: Glutamate Racemase | L-Glutamate <=> D-Glutamate | cytosol | 5.1.1.3 | pfus:ADJ77_06600 | -
rxn02008_c: UDP-N-acetylmuramoyl-L-alanine:D-glutamate ligase(ADP-forming) | UDP-N-acetylmuramoyl-L-alanine + D-Glutamate + ATP => UDP-N-acetylmuramoyl-L-alanyl-D-glutamate + ADP + Phosphate + H+ | cytosol | 6.3.2.9 | pfus:ADJ77_05330 | -
rxn02286_c: UDP-N-acetylmuramate:L-alanine ligase (ADP-forming) | UDP-MurNAc + ATP + L-Alanine => ADP + Phosphate + H+ + UDP-N-acetylmuramoyl-L-alanine | cytosol | 6.3.2.8 | pje:CRM71_00970 | -

Genes: pfus:ADJ77_05330, pfus:ADJ77_06600, pje:CRM71_00970